Histidine metabolism in an organism or community that the file does not name
Subsystem of ModelinRefCondition_pap (SystemsBioinformatics/cbmpy), a genome-scale metabolic model of an organism or community that the file does not name. It holds 10 reactions.
The model file names no subsystems; reactions are grouped by the subsystem or pathway that their identifiers have in BiGG, VMH, KEGG or MetaCyc, so a group may be only a fragment of its pathway.

1. Imidazole acetaldeyde dehydrogenase, EC 1.2.1.3
   NAD+ + H2O + Imidazole-4-acetaldehyde -> 2 H+ + NADH + Imidazole-4-acetate  (cytosol)

2. phosphoribosylpyrophosphate synthetase, EC 2.7.6.1
   ATP + alpha-D-Ribose 5-phosphate <-> H+ + AMP + 5-Phospho-alpha-D-ribose 1-diphosphate  (cytosol)

3. ATP phosphoribosyltransferase, EC 2.4.2.17
   ATP + 5-Phospho-alpha-D-ribose 1-diphosphate -> Diphosphate + 1-(5-Phosphoribosyl)-ATP  (cytosol)

4. phosphoribosyl-ATP pyrophosphatase, EC 3.6.1.31
   H2O + 1-(5-Phosphoribosyl)-ATP -> H+ + Diphosphate + 1-(5-Phosphoribosyl)-AMP  (cytosol)

5. phosphoribosyl-AMP cyclohydrolase, EC 3.5.4.19
   H2O + 1-(5-Phosphoribosyl)-AMP -> 1-(5-Phosphoribosyl)-5-[(5-phosphoribosylamino)methylideneamino]imidazole-4-carboxamide  (cytosol)

6. Imidazole-glycerol-3-phosphate synthase, EC 2.4.2.-, 4.1.3.-, 4.3.2.
   L-Glutamine + 5-[(5-phospho-1-deoxyribulos-1-ylamino)methylideneamino]-1-(5-phosphoribosyl)imidazole-4-carboxamide -> H+ + L-Glutamate + 5-Amino-1-(5-Phospho-D-ribosyl)imidazole-4-carboxamide + D-erythro-1-(Imidazol-4-yl)glycerol 3-phosphate  (cytosol)

7. imidazoleglycerol-phosphate dehydratase, EC 4.2.1.19
   D-erythro-1-(Imidazol-4-yl)glycerol 3-phosphate -> H2O + 3-(Imidazol-4-yl)-2-oxopropyl phosphate  (cytosol)

8. histidinol-phosphate transaminase, EC 2.6.1.9
   L-Glutamate + 3-(Imidazol-4-yl)-2-oxopropyl phosphate -> 2-Oxoglutarate + L-Histidinol phosphate  (cytosol)

9. histidinol-phosphatase, EC 3.1.3.15
   H2O + L-Histidinol phosphate -> Phosphate + L-Histidinol  (cytosol)

10. histidinol dehydrogenase, EC 1.1.1.23
   2 NAD+ + H2O + L-Histidinol -> 3 H+ + 2 NADH + L-Histidine  (cytosol)